AGORA2 Escherichia coli O111 H8 str CVM9570: Ubiquinone and other terpenoid-quinone biosynthesis
Organism: Escherichia coli O111 H8 str CVM9570
28 reactions and 16 genes.

1. oxidoreductase, EC 1.14.13.-
   2-Octaprenyl-3-methyl-6-methoxy-1,4-benzoquinone + NADPH + O2 → H2O + NADP+ + 2-Octaprenyl-3-methyl-5-hydroxy-6-methoxy-1,4-benzoquinone  (cytosol)
   Genes: 1165945.3.5577_16.peg

2. 3-demethylubiquinone-9 3-o-methyltransferase, EC 2.1.1.64
   S-Adenosyl-L-methionine + 2-Octaprenyl-3-methyl-5-hydroxy-6-methoxy-1,4-benzoquinone ⇌ S-Adenosyl-L-homocysteine + Ubiquinone-8  (cytosol)
   Genes: 1165945.3.3075_11.peg or 1165945.3.3075_11.peg

3. S-adenosylmethione,2-demthylmenaquinone methyltransferase (menaquinone 7)
   S-Adenosyl-L-homocysteine + Menaquinol 7 + NADP+ → 2-Demethylmenaquinone 7 + S-Adenosyl-L-methionine + NADPH  (cytosol)

4. 1,4-dihydroxy-2-naphthoate polyprenyltransferase, EC 2.5.1.74
   2-Demethylmenaquinone 7 + CO2 + NADH + Diphosphate → 1,4-Dihydroxy-2-naphthoate + all-trans-Heptaprenyl diphosphate + NAD+  (cytosol)

5. 1,4-dihydroxy-2-naphthoate octaprenyltransferase
   1,4-Dihydroxy-2-naphthoate + all-trans-Octaprenyl diphosphate → 2-Demethylmenaquinone 8 + CO2 + H+ + Diphosphate  (cytosol)
   Genes: 1165945.3.2188.peg

6. S-adenosylmethione:2-demthylmenaquinone methyltransferase (menaquinone 8)
   2-Demethylmenaquinone 8 + S-Adenosyl-L-methionine ⇌ S-Adenosyl-L-homocysteine + H+ + Menaquinone 8  (cytosol)
   Genes: 1165945.3.5008.peg

7. 1,4-dihydroxy-2-naphthoate octaprenyltransferase, EC 2.5.1.74
   1,4-Dihydroxy-2-naphthoate + H+ + all-trans-Octaprenyl diphosphate → 2-Demethylmenaquinol 8 + CO2 + Diphosphate  (cytosol)

8. S-adenosylmethione:2-demthylmenaquinole methyltransferase (menaquinone 8), EC 2.1.1.163
   2-Demethylmenaquinol 8 + S-Adenosyl-L-methionine → S-Adenosyl-L-homocysteine + H+ + Menaquinol 8  (cytosol)

9. 3-Dimethylubiquinonol 3-methyltransferase, EC 2.1.1.64
   2-Octaprenyl-3-methyl-5-hydroxy-6-methoxy-1,4-benzoquinol + S-Adenosyl-L-methionine → S-Adenosyl-L-homocysteine + H+ + Ubiquinol-8  (cytosol)

10. 2-octaprenyl-6-hydroxyphenol methylase, EC 2.1.1.222, 2.1.1.64
   2-Octaprenyl-6-hydroxyphenol + S-Adenosyl-L-methionine → 2-Octaprenyl-6-methoxyphenol + S-Adenosyl-L-homocysteine + H+  (cytosol)
   Genes: 1165945.3.3075_11.peg or 1165945.3.3075_11.peg

11. 2-octaprenyl-6-methoxyphenol hydroxylase, EC 1.14.13.-
   2-Octaprenyl-6-methoxyphenol + O2 → 2-Octaprenyl-6-methoxy-1,4-benzoquinone + H2O  (cytosol)
   Genes: 1165945.3.140.peg

12. 2-octaprenyl-6-methoxyphenol hydroxylase (anaerobic), EC 1.14.13.-
   2-Octaprenyl-6-methoxyphenol + 2 ATP + 3 H2O + NAD+ → 2-Octaprenyl-6-methoxy-1,4-benzoquinol + 2 ADP + 3 H+ + NADH + 2 phosphate  (cytosol)

13. 2-Octaprenyl-6-methoxy-benzoquinol methylase, EC 2.1.1.201
   2-Octaprenyl-6-methoxy-1,4-benzoquinol + S-Adenosyl-L-methionine → 2-Octaprenyl-3-methyl-6-methoxy- 1,4-benzoquinol + S-Adenosyl-L-homocysteine + H+  (cytosol)

14. 2-Octaprenyl-3-methyl-6-methoxy-1,4-benzoquinol hydroxylase (anaerobic), EC 1.14.13.-
   2-Octaprenyl-3-methyl-6-methoxy- 1,4-benzoquinol + 2 ATP + 3 H2O + NAD+ → 2-Octaprenyl-3-methyl-5-hydroxy-6-methoxy-1,4-benzoquinol + 2 ADP + 3 H+ + NADH + 2 phosphate  (cytosol)

15. Chorismate pyruvate lyase, EC 4.1.3.40
   chorismate → 4-hydroxybenzoate + Pyruvate  (cytosol)
   Genes: 1165945.3.1931_1.peg

16. Hydroxybenzoate octaprenyltransferase, EC 2.5.1.39
   4-hydroxybenzoate + all-trans-Octaprenyl diphosphate → 3-Octaprenyl-4-hydroxybenzoate + Diphosphate  (cytosol)
   Genes: 1165945.3.1930_4.peg

17. Octaprenyl-hydroxybenzoate decarboxylase, EC 4.1.1.-
   3-Octaprenyl-4-hydroxybenzoate + H+ → 2-Octaprenylphenol + CO2  (cytosol)
   Genes: 1165945.3.584_6.peg

18. R04987, EC 1.14.13.-
   2-Octaprenylphenol + H+ + NADPH + O2 → 2-Octaprenyl-6-hydroxyphenol + H2O + NADP+  (cytosol)
   Genes: 1165945.3.139.peg

19. 2-Octaprenylphenol hydroxylase (anaerobic)
   2-Octaprenylphenol + 2 ATP + 3 H2O + NAD+ → 2-Octaprenyl-6-hydroxyphenol + 2 ADP + 3 H+ + NADH + 2 phosphate  (cytosol)

20. 2 succinyl 6 hydroxy 2 4 cyclohexadiene 1 carboxylate synthase, EC 4.2.99.20, 2.2.1.9
   2-Oxoglutarate + H+ + Isochorismate ⇌ 2-Succinyl-6-hydroxy-2,4-cyclohexadiene-1-carboxylate + CO2 + Pyruvate  (cytosol)

21. O-succinylbenzoate-CoA synthase, EC 4.2.1.-
   2-Succinyl-6-hydroxy-2,4-cyclohexadiene-1-carboxylate → H2O + o-Succinylbenzoate  (cytosol)
   Genes: 1165945.3.3103.peg

22. o-succinylbenzoate-CoA ligase, EC 6.2.1.26
   ATP + CoA + o-Succinylbenzoate → AMP + Diphosphate + O-Succinylbenzoyl-CoA  (cytosol)
   Genes: 1165945.3.3102.peg

23. 1,4-dihydroxy-2-naphthoyl-CoA synthase
   H+ + O-Succinylbenzoyl-CoA → 1,4-Dihydroxy-2-naphthoyl-CoA + H2O  (cytosol)

24. 1,4-dihydroxy-2-naphthoyl-CoA hydrolase
   1,4-Dihydroxy-2-naphthoyl-CoA + H2O → CoA + 1,4-Dihydroxy-2-naphthoate + H+  (cytosol)
   Genes: 1165945.3.1871.peg

25. naphthoate synthase, EC 4.1.3.36
   O-Succinylbenzoyl-CoA → CoA + 1,4-Dihydroxy-2-naphthoate  (cytosol)
   Genes: 1165945.3.1395.peg

26. isochorismate synthase, EC 5.4.99.6
   chorismate ⇌ Isochorismate  (cytosol)
   Genes: 1165945.3.1392.peg

27. 2-succinyl-5-enolpyruvyl-6-hydroxy-3-cyclohexene-1-carboxylic-acid synthase, EC 2.2.1.9
   2-Oxoglutarate + H+ + Isochorismate → 2-Succinyl-5-enolpyruvyl-6-hydroxy-3-cyclohexene-1-carboxylate + CO2  (cytosol)
   Genes: 1165945.3.1393.peg

28. 2-succinyl-6-hydroxy-2,4-cyclohexadiene-1-carboxylate synthase, EC 4.2.99.20
   2-Succinyl-5-enolpyruvyl-6-hydroxy-3-cyclohexene-1-carboxylate → 2-Succinyl-6-hydroxy-2,4-cyclohexadiene-1-carboxylate + Pyruvate  (cytosol)
   Genes: 1165945.3.1394.peg